One subsystem of AGORA2 Actinobacillus pleuropneumoniae serovar 2 str 4226, a genome-scale metabolic model of Actinobacillus pleuropneumoniae serovar 2 str 4226, version 2.01: 11 reactions and 15 genes.

reaction | equation | compartment | EC | gene rule | PMID
S-Alkyl-L-cysteine S-oxide alkyl-sulfenate-lyase | S-Alkyl-L-cysteine S-oxide <-> 2-aminoacrylic acid + Alkyl sulfenate | cytosol | - | WP_005600420.1 or APP2_RS04570 | -
Adenosine phosphosulfate reductase (Menaquinol) | Menaquinol 8 + Phosphoadenosine phosphosulfate -> 2 H+ + Menaquinone 8 + adenosine 3,5-bismonophosphate(4-) + Sulfite | cytosol | 1.8.4.8 | 754254.4.1130_12.peg | -
sulfite reductase (NADPH2) | 5 H+ + 3 NADPH + Sulfite -> 3 H2O + Hydrogen sulfide + 3 NADP+ | cytosol | 1.8.1.2 | 754254.4.1133_15.peg or 754254.4.1134_14.peg | -
Thiosulfate thiol sulfurtransferase | 2 Reduced glutathione + thiosulfate(2-) <-> Oxidized glutathione + Hydrogen sulfide + Sulfite | cytosol | - | WP_005601596.1 | -
Thiosulfate Sulfurtransferase | hydrogen cyanide + thiosulfate(2-) <-> H+ + Sulfite + thiocyanate | cytosol | 2.8.1.1 | APP2_RS01155 | -
thiol-containing-reductant:hydroperoxide oxidoreductase | 2 Aryl thiol + Hydroperoxide <-> H2O + alcohol + Oxidized thiol-containing reductant (R-S-S-R) | cytosol | - | bcp [WP_005597335.1] | -
2-mercaptoethanesulfonate,acetoacetate:NADP+ oxidoreductase | Acetoacetate + Coenzyme M + NADP+ <-> CO2 + NADPH + 2-(2-Oxopropylthio)ethanesulfonate | cytosol | - | WP_005600067.1 | -
S-Methyl-3-phospho-1-thio-D-glycerate phosphohydrolase | H2O + S-Methyl-3-phospho-1-thio-D-glycerate <-> H+ + S-Methyl-1-thio-D-glycerate + phosphate | cytosol | - | APP2_RS05415 or WP_005619043.1 | -
Sulfate adenyltransferase | ATP + GTP + H2O + sulfate -> 5-adenylyl sulfate(2-) + GDP + phosphate + Diphosphate | cytosol | 2.7.7.4 | APP2_RS05660 and APP2_RS05655 | -
AMP,sulfite:thioredoxin-disulfide oxidoreductase(adenosine-5-phosphosulfate-forming) | H2O + Phosphoadenosine phosphosulfate + Reduced thioredoxin -> AMP + 2 H+ + phosphate + Sulfite + Oxidized thioredoxin | cytosol | 1.8.4.10 | APP2_RS05650 and APP2_RS05650 | -
Thioredoxin reductase (EC 1.8.1.9) | H+ + NADPH + Oxidized thioredoxin <-> NADP+ + Reduced thioredoxin | cytosol | 1.8.1.9 | APP2_RS01180 | -

Subsystem: Sulfur metabolism